TBhypo3815 (celawson87/reverseEcology): Terpenoid backbone biosynthesis
Organism: an organism or community that the file does not name
10 reactions and 6 genes.
The model file names no subsystems; reactions are grouped by the subsystem or pathway that their identifiers have in BiGG, VMH, KEGG or MetaCyc, so a group may be only a fragment of its pathway.

1. isopentenyl-diphosphate:NAD(P)+ oxidoreductase (rxn04113_c), EC 1.17.1.2
   NADPH + H+ + 1-Hydroxy-2-methyl-2-butenyl 4-diphosphate -> H2O + NADP + Isopentenyldiphosphate  (cytosol)
   Genes: TBhypo3815_CDS_4029

2. trans,trans-Farnesyl-diphosphate:isopentenyl-diphosphate (rxn01486_c), EC 2.5.1.29
   Isopentenyldiphosphate + Farnesyldiphosphate -> PPi + Geranylgeranyl diphosphate  (cytosol)
   Genes: TBhypo3815_CDS_2720

3. Geranyl-diphosphate:isopentenyl-diphosphate geranyltrans-transferase (rxn01466_c), EC 2.5.1.10
   Isopentenyldiphosphate + Geranyldiphosphate -> PPi + Farnesyldiphosphate  (cytosol)
   Genes: unknown genes and TBhypo3815_CDS_4147

4. Dimethylallyl-diphosphate:isopentenyl-diphosphate (rxn01213_c), EC 2.5.1.1
   Isopentenyldiphosphate + DMAPP -> PPi + Geranyldiphosphate  (cytosol)
   Genes: unknown genes and TBhypo3815_CDS_4147

5. dimethyallyl diphosphate:NADP+ oxidoreductase (rxn04996_c), EC 1.17.1.2
   NADPH + H+ + 1-Hydroxy-2-methyl-2-butenyl 4-diphosphate -> H2O + NADP + DMAPP  (cytosol)
   Genes: TBhypo3815_CDS_4029

6. 1-hydroxy-2-methyl-2-(E)-butenyl 4-diphosphate reductase (ipdp) (rxn08756_c), EC 1.17.1.2
   NADH + H+ + 1-Hydroxy-2-methyl-2-butenyl 4-diphosphate -> H2O + NAD + Isopentenyldiphosphate  (cytosol)
   Genes: TBhypo3815_CDS_4029

7. 1-hydroxy-2-methyl-2-(E)-butenyl 4-diphosphate reductase (dmpp) (rxn08352_c), EC 1.17.1.2
   NADH + H+ + 1-Hydroxy-2-methyl-2-butenyl 4-diphosphate -> H2O + NAD + DMAPP  (cytosol)
   Genes: TBhypo3815_CDS_4029

8. CTP: 2-C-Methyl-D-erythritol 4-phosphate cytidylyltransferase (rxn03907_c), EC 2.7.7.60
   CTP + 2-C-methyl-D-erythritol4-phosphate <-> PPi + 4--cytidine5-diphospho-2-C-methyl-D-erythritol  (cytosol)
   Genes: TBhypo3815_CDS_3356

9. ATP: 4-(Cytidine 5'-diphospho)-2-C-methyl-D-erythritol (rxn03908_c), EC 2.7.1.148
   ATP + 4--cytidine5-diphospho-2-C-methyl-D-erythritol <-> ADP + 2-phospho-4--cytidine5-diphospho-2-C-methyl-D-erythritol  (cytosol)
   Genes: TBhypo3815_CDS_4652

10. 2-Phospho-4-(cytidine 5'-diphospho)-2-C-methyl-D-erythritol (rxn03910_c), EC 4.6.1.12
   2-phospho-4--cytidine5-diphospho-2-C-methyl-D-erythritol <-> CMP + 2-C-methyl-D-erythritol2-4-cyclodiphosphate  (cytosol)
   Genes: TBhypo3815_CDS_3355

Genes: TBhypo3815_CDS_3355, TBhypo3815_CDS_2720, TBhypo3815_CDS_4652, TBhypo3815_CDS_4029, TBhypo3815_CDS_4147, TBhypo3815_CDS_3356